A KEGG organism pathway
Organism: Singulisphaera chitinilytica PoT
Genes are placed on KEGG's reference pathway by orthology. The organism may not use every step.
Only part of this genome's gene assignments is listed here.

## Reactions
- Sulfate => Adenylyl sulfate. ATP + Sulfate <=> Diphosphate + Adenylyl sulfate (R00529, EC 2.7.7.4). Catalysed by sulfate adenylyltransferase subunit 2: cysD (ACOYYX_05495).

The pathway described above: Sulfur cycle - Singulisphaera chitinilytica PoT
KEGG pathway scht01320
Class: Pathway map

Sulfur is one of the six most common chemical elements CHNOPS that constitute living organisms. This map shows a biogeochemical cycle of sulfur compounds and how different microorganisms are responsible for chemical transformations under different environments including atmospheric, hydrospheric and lithospheric environments. Details of chemical reactions and responsible enzymes are shown in map00920 for Sulfur metabolism. Here chemical transformations are represented by KEGG modules, including sulfur reduction from elemental sulfur to hydrogen sulfide by sulfur-reducing bacteria and archaea, sulfide oxidation from hydrogen sulfide to elemental sulfur by sulfur-oxidizing phototrophs, sulfur oxidataion from thiosulfate to sulfate by sulfur-oxidizing chemotrophs, dissimilatory sulfate reduction by sulfate-reducing bacteria and archaea, and assimilatory sulfate reduction by both prokaryotes and eukaryotes excluding animals.
